Fatty acid elongation in Streptomyces albidoflavus
Subsystem of 1886.0 (lanl/friendlyNets), a genome-scale metabolic model of Streptomyces albidoflavus. It holds 14 reactions and 22 genes.
The model file names no subsystems; reactions are grouped by the subsystem or pathway that their identifiers have in BiGG, VMH, KEGG or MetaCyc, so a group may be only a fragment of its pathway.

- Hexanoyl-CoA + Acetyl-CoA ⇌ 3-Oxooctanoyl-CoA + CoA in the cytosol. Hexanoyl-CoA:acetyl-CoA C-acyltransferase (EC 2.3.1.16), encoded by QXQ28293.1 or QXQ25341.1 or QXQ27265.1 or QXQ26783.1 or QXQ27895.1.
- (S)-Hydroxydecanoyl-CoA ⇌ (2E)-Decenoyl-CoA + H2O in the cytosol. (S)-Hydroxydecanoyl-CoA hydro-lyase (EC 4.2.1.17, 4.2.1.74), encoded by QXQ26623.1 or QXQ28428.1 or QXQ28308.1 or QXQ24057.1 or QXQ24901.1 or QXQ27894.1 or QXQ27063.1 or QXQ27323.1.
- (S)-3-Hydroxydodecanoyl-CoA ⇌ H2O + (2E)-Dodecenoyl-CoA in the cytosol. (S)-3-Hydroxydodecanoyl-CoA hydro-lyase (EC 4.2.1.17, 4.2.1.74), encoded by QXQ26623.1 or QXQ28428.1 or QXQ28308.1 or QXQ24057.1 or QXQ24901.1 or QXQ27894.1 or QXQ27063.1 or QXQ27323.1.
- (S)-3-Hydroxyhexadecanoyl-CoA ⇌ (2E)-Hexadecenoyl-CoA + H2O in the cytosol. (S)-3-Hydroxyhexadecanoyl-CoA hydro-lyase (EC 4.2.1.17, 4.2.1.74), encoded by QXQ26623.1 or QXQ28428.1 or QXQ28308.1 or QXQ24057.1 or QXQ24901.1 or QXQ27894.1 or QXQ27063.1 or QXQ27323.1.
- Acetyl-CoA + Octanoyl-CoA ⇌ 3-Oxodecanoyl-CoA + CoA in the cytosol. Octanoyl-CoA:acetyl-CoA C-acyltransferase (EC 2.3.1.16), encoded by QXQ28293.1 or QXQ25341.1 or QXQ27265.1 or QXQ26783.1 or QXQ27895.1 or QXQ28293.1 or QXQ25341.1 or QXQ27265.1 or QXQ26783.1 or QXQ27895.1.
- Acetyl-CoA + Myristoyl-CoA ⇌ 3-Oxopalmitoyl-CoA + CoA in the cytosol. myristoyl-CoA:acetylCoA C-myristoyltransferase (EC 2.3.1.155, 2.3.1.16), encoded by QXQ28293.1 or QXQ25341.1 or QXQ27265.1 or QXQ26783.1 or QXQ27895.1.
- (S)-Hydroxyoctanoyl-CoA ⇌ H2O + (2E)-Octenoyl-CoA in the cytosol. (S)-Hydroxyoctanoyl-CoA hydro-lyase (EC 4.2.1.17, 4.2.1.74), encoded by QXQ26623.1 or QXQ28428.1 or QXQ28308.1 or QXQ24057.1 or QXQ24901.1 or QXQ27894.1 or QXQ27063.1 or QXQ27323.1.
- Acetyl-CoA + Decanoyl-CoA ⇌ 3-Oxododecanoyl-CoA + CoA in the cytosol. Decanoyl-CoA:acetyl-CoA C-acyltransferase (EC 2.3.1.16), encoded by QXQ28293.1 or QXQ25341.1 or QXQ27265.1 or QXQ26783.1 or QXQ27895.1 or QXQ28293.1 or QXQ25341.1 or QXQ27265.1 or QXQ26783.1 or QXQ27895.1.
- (S)-Hydroxyhexanoyl-CoA + NAD ⇌ 3-Oxohexanoyl-CoA + NADH + H+ in the cytosol. (S)-Hydroxyhexanoyl-CoA:NAD+ oxidoreductase (EC 1.1.1.211, 1.1.1.35), encoded by QXQ23816.1 or QXQ27894.1 or QXQ28294.1 or QXQ28542.1 or QXQ27251.1 or QXQ28144.1 or QXQ26622.1.
- Acetyl-CoA + Butyryl-CoA ⇌ CoA + 3-Oxohexanoyl-CoA in the cytosol. butanoyl-CoA:acetyl-CoA C-butanoyltransferase (EC 2.3.1.16, 2.3.1.9), encoded by QXQ28293.1 or QXQ25341.1 or QXQ27265.1 or QXQ26783.1 or QXQ27895.1 or QXQ26783.1 or QXQ28293.1 or QXQ28364.1 or QXQ27265.1.
- H2O + Palmitoyl-CoA → CoA + H+ + Palmitate in the cytosol. Palmitoyl-CoA hydrolase (EC 3.1.2.2, 3.1.2.22), encoded by QXQ28399.1 or QXQ24772.1.
- (S)-3-Hydroxytetradecanoyl-CoA ⇌ H2O + (2E)-Tetradecenoyl-CoA in the cytosol. (S)-3-Hydroxytetradecanoyl-CoA hydro-lyase (EC 4.2.1.17, 4.2.1.74), encoded by QXQ26623.1 or QXQ28428.1 or QXQ28308.1 or QXQ24057.1 or QXQ24901.1 or QXQ27894.1 or QXQ27063.1 or QXQ27323.1.
- (S)-Hydroxyhexanoyl-CoA ⇌ H2O + (2E)-Hexenoyl-CoA in the cytosol. (S)-Hydroxyhexanoyl-CoA hydro-lyase (EC 4.2.1.-, 4.2.1.17, 4.2.1.74), encoded by QXQ26623.1 or QXQ28428.1 or QXQ28308.1 or QXQ24057.1 or QXQ24901.1 or QXQ27894.1 or QXQ27063.1 or QXQ27323.1.
- Acetyl-CoA + Lauroyl-CoA ⇌ 3-Oxotetradecanoyl-CoA + CoA in the cytosol. Lauroyl-CoA:acetyl-CoA C-acyltransferase (EC 2.3.1.16), encoded by QXQ28293.1 or QXQ25341.1 or QXQ27265.1 or QXQ26783.1 or QXQ27895.1 or QXQ28293.1 or QXQ25341.1 or QXQ27265.1 or QXQ26783.1 or QXQ27895.1.

Genes: QXQ28293.1, QXQ25341.1, QXQ27265.1, QXQ26783.1, QXQ27895.1, QXQ26623.1, QXQ28428.1, QXQ28308.1, QXQ24057.1, QXQ24901.1, QXQ27894.1, QXQ27063.1, QXQ27323.1, QXQ23816.1, QXQ28294.1, QXQ28542.1, QXQ27251.1, QXQ28144.1, QXQ26622.1, QXQ28399.1, QXQ24772.1, QXQ28364.1